Propanoate metabolism in Brachyspira pilosicoli B2904
Subsystem of Path2Models BMID000000142415, a genome-scale metabolic model of Brachyspira pilosicoli B2904. It holds 6 reactions and 8 genes.
The model assigns no subsystems; reactions are grouped by the KEGG pathway of their KEGG reaction, so a group may be only a fragment of its pathway. Arrows are two-way because the pipeline did not curate directions.

reaction | equation | compartment | EC | gene rule | PMID
Acetyl-CoA:acetyl-CoA C-acetyltransferase | CoA + acetoacetyl-CoA(4-) <-> 2 acetyl-CoA(4-) | intracellular | 2.3.1.16, 2.3.1.9 | B2904_orf2086 or B2904_orf2432 | -
Propane-1,2-diol:NAD+ oxidoreductase | H(+) + NADH(2-) + (S)-lactaldehyde <-> propane-1,2-diol + NAD(+) | intracellular | 1.1.1.77 | B2904_orf1430 | -
2-Hydroxybutyrate:NAD+ oxidoreductase | H(+) + NADH(2-) + 2-oxobutanoate <-> 2-hydroxybutyrate + NAD(+) | intracellular | 1.1.1.27 | B2904_orf1170 | -
ATP:propanoate phosphotransferase | ATP + propionate <-> propanoyl phosphate + ADP | intracellular | 2.7.2.1, 2.7.2.15 | B2904_orf1365 | -
propanoyl-CoA:phosphate propanoyltransferase | CoA + propanoyl phosphate <-> propionyl-CoA(4-) + phosphate | intracellular | 2.3.1.8, 2.3.1.n10 | B2904_orf1092 | -
2-oxobutanoate:ferredoxin 2-oxidoreductase (CoA-propanoylating) | 2 H(+) + CO(2) + 2 reduced ferredoxin + propionyl-CoA(4-) <-> CoA + 2-oxobutanoate + 2 oxidized ferredoxin | intracellular | 1.2.7.1, 1.2.7.2 | B2904_orf428 or B2904_orf429 | -